TCA cycle V (2-oxoglutarate synthase) in an organism or community that the file does not name
Subsystem of filtered-Reactions.tbl (DriesClose/Validation-PaRMMoSaHN), a genome-scale metabolic model of an organism or community that the file does not name. It holds 22 reactions and 7 genes.

reaction | equation | compartment | EC | gene rule | PMID
acetyl-CoA:oxaloacetate C-acetyltransferase (thioester-hydrolysing) | H2O + Acetyl-CoA + Oxaloacetate => H+ + CoA + Citrate | cytosol | 2.3.3.3, 2.3.3.16, 2.3.3.1, 4.1.3.7 | MAHDIM_06865 | -
citrate hydroxymutase | Citrate <=> Isocitrate | cytosol | 4.2.1.3, 4.2.1.4 | MAHDIM_03775 | -
Isocitrate:NADP+ oxidoreductase (decarboxylating) | NADP + Isocitrate => CO2 + 2-Oxoglutarate + NADPH | cytosol | 1.1.1.42 | MAHDIM_03780 | -
Isocitrate:NADP+ oxidoreductase (decarboxylating) | NADP + Isocitrate <=> H+ + NADPH + Oxalosuccinate | cytosol | 1.1.1.42 | MAHDIM_03780 | -
oxalosuccinate carboxy-lyase (2-oxoglutarate-forming) | H+ + Oxalosuccinate => CO2 + 2-Oxoglutarate | cytosol | 1.1.1.42 | MAHDIM_03780 | -
Isocitrate:NADP+ oxidoreductase | NADP + D-threo-Isocitric acid <=> H+ + NADPH + Oxalosuccinate | cytosol | 1.1.1.42 | MAHDIM_03780 | -
Isocitrate:NADP+ oxidoreductase | NADP + D-erythro-Isocitric acid <=> H+ + NADPH + Oxalosuccinate | cytosol | 1.1.1.42 | MAHDIM_03780 | -
isocitrate hydro-lyase (cis-aconitate-forming) | Isocitrate <=> H2O + cis-Aconitate | cytosol | 4.2.1.3, 4.2.1.4 | MAHDIM_03775 | -
citrate hydro-lyase (cis-aconitate-forming) | Citrate <=> H2O + cis-Aconitate | cytosol | 4.2.1.3, 4.2.1.4 | MAHDIM_03775 | -
isocitrate hydro-lyase (cis-aconitate-forming) | D-threo-Isocitric acid <=> H2O + cis-Aconitate | cytosol | 4.2.1.3, 4.2.1.4 | MAHDIM_03775 | -
isocitrate hydro-lyase (cis-aconitate-forming) | D-erythro-Isocitric acid <=> H2O + cis-Aconitate | cytosol | 4.2.1.3, 4.2.1.4 | MAHDIM_03775 | -
citrate hydroxymutase | Citrate <=> D-threo-Isocitric acid | cytosol | 4.2.1.3, 4.2.1.4 | MAHDIM_03775 | -
Isocitrate:NADP+ oxidoreductase (decarboxylating) | NADP + D-threo-Isocitric acid => CO2 + 2-Oxoglutarate + NADPH | cytosol | 1.1.1.42 | MAHDIM_03780 | -
citrate hydroxymutase | Citrate <=> D-erythro-Isocitric acid | cytosol | 4.2.1.3, 4.2.1.4 | MAHDIM_03775 | -
Isocitrate:NADP+ oxidoreductase (decarboxylating) | NADP + D-erythro-Isocitric acid => CO2 + 2-Oxoglutarate + NADPH | cytosol | 1.1.1.42 | MAHDIM_03780 | -
(S)-malate hydro-lyase (fumarate-forming) | L-Malate <=> H2O + Fumarate | cytosol | 4.2.1.2 | - | -
fumarate reductase | Fumarate + Menaquinol 8 => Succinate + Menaquinone 8 | cytosol | 1.3.5.1 | (MAHDIM_02485 or MAHDIM_07070 or MAHDIM_07075) and MAHDIM_06420 | -
fumarate reductase complex (i.e. FRD, involved in anaerobic respiration, repressed in aerobic respiration) | Succinate + Ubiquinone-8 => Fumarate + Ubiquinol-8 | cytosol | 1.3.5.1 | - | -
fumarate reductase | Fumarate + 2-Demethylmenaquinol 8 => Succinate + 2-Demethylmenaquinone 8 | cytosol | 1.3.5.1 | (MAHDIM_02485 or MAHDIM_07070 or MAHDIM_07075) and MAHDIM_06420 | -
Succinic dehydrogenase | Succinate + Ubiquinone-6 => Fumarate + Ubiquinol-6 | cytosol | 1.3.5.1 | - | -
succinate dehydrogenase (menaquinol 7:0 proton) | Fumarate [cytosol] + mql7 [extracellular space] <=> Succinate [cytosol] + Menaquinone 7 [extracellular space] | several | 1.3.5.1 | (MAHDIM_02485 or MAHDIM_07070 or MAHDIM_07075) and MAHDIM_06420 | -
succinate dehydrogenase (methylmenaquinol 7: 0proton) | Fumarate [cytosol] + methymenaquinol 7 [extracellular space] => Succinate [cytosol] + methylmenaquinone 7 [extracellular space] | several | 1.3.5.1 | (MAHDIM_02485 or MAHDIM_07070 or MAHDIM_07075) and MAHDIM_06420 | -